phaeogem Phytophthora infestans: Rubisco shunt
Organism: Phytophthora infestans
8 reactions and 24 genes.

reaction | equation | compartment | EC | gene rule | PMID
2PGADEHYDRAT-RXN: 2-Phospho-D-glycerate hydro-lyase | 2-phospho-D-glycerate <=> phosphoenolpyruvate + H2O | cytosol | - | (PITG_03700T0 and PITG_03698T0) or (PITG_16057T0) or (PITG_14195T0) or (PITG_20261T0) | -
PEPDEPHOS-RXN: ATP:pyruvate O2-phosphotransferase | H+ + phosphoenolpyruvate + ADP => ATP + pyruvate | cytosol | - | (PITG_07405T0) or (PITG_09393T0 and PITG_09394T0 and PITG_09400T0) or (PITG_16335T0) or (PITG_02757T0) | -
3PGAREARR-RXN: 2-Phospho-D-glycerate 2,3-phosphomutase | 2-phospho-D-glycerate <=> 3-phospho-D-glycerate | cytosol | - | (PITG_09449T0) or (PITG_07400T0) or (PITG_13749T0) or (PITG_03792T0) or (PITG_20694T0) or (PITG_17966T0) | -
1TRANSKETO-RXN: Sedoheptulose-7-phosphate:D-glyceraldehyde-3-phosphate | D-sedoheptulose 7-phosphate + D-glyceraldehyde 3-phosphate <=> D-ribose 5-phosphate + D-xylulose 5-phosphate | cytosol | - | (PITG_09305T0) or (PITG_01752T0) | -
RIB5PISOM-RXN: D-Ribose-5-phosphate ketol-isomerase | D-ribose 5-phosphate <=> D-ribulose 5-phosphate | cytosol | - | (PITG_11766T0) or (PITG_04665T0) | -
RIBULP3EPIM-RXN: D-Ribulose-5-phosphate 3-epimerase | D-ribulose 5-phosphate <=> D-xylulose 5-phosphate | cytosol | - | PITG_20687T0 and PITG_03992T0 | -
2TRANSKETO-RXN: D-Fructose 6-phosphate:D-glyceraldehyde-3-phosphate glycolaldehyde transferase | D-erythrose 4-phosphate + D-xylulose 5-phosphate <=> β-D-fructofuranose 6-phosphate + D-glyceraldehyde 3-phosphate | cytosol | - | (PITG_09305T0) or (PITG_01752T0) | -
TRANSALDOL-RXN: Sedoheptulose-7-phosphate:D-glyceraldehyde-3-phosphate | D-sedoheptulose 7-phosphate + D-glyceraldehyde 3-phosphate <=> β-D-fructofuranose 6-phosphate + D-erythrose 4-phosphate | cytosol | - | PITG_05636T0 | -